Pyrimidine catabolism in Escherichia coli DEC12E
Subsystem of AGORA2 Escherichia coli DEC12E, a genome-scale metabolic model of Escherichia coli DEC12E, version 2.01. It holds 16 reactions and 23 genes.

1. ATP:2-deoxy-5-hydroxymethylcytidine-5-diphosphate phosphotransferase
   2-Deoxy-5-hydroxymethylcytidine-5-diphosphate + ATP <=> 2-Deoxy-5-hydroxymethylcytidine-5-triphosphate + ADP  (cytosol)
   Genes: WP_000963837.1

2. Cytosine Deaminase, EC 3.5.4.1
   cytosine + Water + proton => Ammonium + uracil  (cytosol)
   Genes: WP_001299008.1 or BE06_RS08545

3. Pyrimidine-Nucleoside Phosphorylase (Uracil), EC 2.4.2.2, 2.4.2.3
   hydrogenphosphate + Uridine <=> alpha-D-Ribose 1-phosphate + uracil  (cytosol)
   Genes: WP_000045180.1 or BE06_RS22780

4. dCTP aminohydrolase (dUMP-forming)
   dCTP + 2 Water => dUMP + Ammonium + Diphosphate  (cytosol)
   Genes: BE06_RS13590 or WP_000553544.1

5. 5-Nucleotidase (dUMP), EC 3.1.3.5, 3.1.3.89
   dUMP + Water => Deoxyuridine + hydrogenphosphate  (cytosol)
   Genes: BE06_RS09260 or BE06_RS16465

6. Dihydropyrimidinase (5, 6-Dihydrouracil), EC 3.5.2.2
   5,6-dihydrouracil + Water => N-carbamoyl-beta-alaninate + proton  (cytosol)
   Genes: BE06_RS24935 or BE06_RS26025

7. Dihydropyrimidinase (Dihydrothymine), EC 3.5.2.2
   5,6-dihydrothymine + Water => 3-Ureidoisobutyrate + proton  (cytosol)
   Genes: BE06_RS26025 or BE06_RS24935

8. DUTP Diphosphatase, EC 3.6.1.-, 3.6.1.23, 3.6.1.9
   dUTP + Water => dUMP + proton + Diphosphate  (cytosol)
   Genes: (BE06_RS21690 or WP_000640906.1_A or WP_000976070.1 or BE06_RS26575 or BE06_RS26170 or WP_000640906.1_B) or (WP_001437374.1 or WP_001305111.1 or BE06_RS18460)

9. 5-Methylcytosine aminohydrolase, EC 3.5.4.1
   5-Methylcytosine + Water + proton => Ammonium + Thymine  (cytosol)
   Genes: BE06_RS08545 or WP_001299008.1

10. Thymidine Phosphorylase, EC 2.4.2.2, 2.4.2.4
   hydrogenphosphate + Thymidine <=> 2-Deoxy-D-ribose 1-phosphate + Thymine  (cytosol)
   Genes: BE06_RS00470 or WP_000477808.1

11. 5-Nucleotidase (UMP), EC 3.1.3.5
   Water + UMP => hydrogenphosphate + Uridine  (cytosol)
   Genes: BE06_RS09260

12. 5-Nucleotidase (dCMP), EC 3.1.3.5, 3.1.3.89
   dCMP + Water => Deoxycytidine + hydrogenphosphate  (cytosol)
   Genes: BE06_RS09260

13. Deoxycytidine Deaminase, EC 3.5.4.5
   Deoxycytidine + Water + proton => Deoxyuridine + Ammonium  (cytosol)
   Genes: (BE06_RS13590 or WP_000553544.1) or BE06_RS01940

14. 5-Nucleotidase (CMP), EC 3.1.3.5, 3.1.3.91
   CMP + Water => Cytidine + hydrogenphosphate  (cytosol)
   Genes: BE06_RS09260

15. Cytidine Deaminase, EC 3.5.4.5
   Cytidine + Water + proton => Ammonium + Uridine  (cytosol)
   Genes: (WP_000553544.1 or BE06_RS13590) or BE06_RS01940

16. 5-Nucleotidase (dTMP), EC 3.1.3.35, 3.1.3.5, 3.1.3.89
   dTMP + Water => hydrogenphosphate + Thymidine  (cytosol)
   Genes: BE06_RS09260

Genes: WP_000963837.1, WP_001299008.1, BE06_RS08545, WP_000553544.1, BE06_RS13590, BE06_RS01940, BE06_RS24935, BE06_RS26025, BE06_RS21690, WP_000640906.1_A, WP_000976070.1, BE06_RS26575, BE06_RS26170, WP_000640906.1_B, WP_001437374.1, WP_001305111.1, BE06_RS18460, BE06_RS09260, BE06_RS16465, WP_000045180.1, BE06_RS22780, BE06_RS00470, WP_000477808.1